OGlycModel (HelgeMonsson/MasterThesis): Glyoxylate Metabolism
Organism: Escherichia coli str. K-12 substr. MG1655
5 reactions and 4 genes.
The model file names no subsystems; reactions are grouped by the subsystem or pathway that their identifiers have in BiGG, VMH, KEGG or MetaCyc, so a group may be only a fragment of its pathway.

1. Dehydroglycine Hydratase
   Dehydroglycine + H2O + H+ → Glyoxylate + Ammonium  (cytosol)
   Genes: none (spontaneous)

2. Glyoxalate carboligase, EC 4.1.1.47
   2 Glyoxylate + H+ → 2-Hydroxy-3-oxopropanoate + CO2  (cytosol)
   Genes: gcl [b0507]

3. Glycolate dehydrogenase (NAD), EC 1.1.1.26, 1.1.1.29, 1.1.1.79
   Glyoxylate + H+ + NADH → Glycolate + NAD+  (cytosol)
   Genes: ghrB [b3553] or ghrA [b1033]

4. Glycolate dehydrogenase (NADP), EC 1.1.1.79
   Glyoxylate + H+ + NADPH → Glycolate + NADP+  (cytosol)
   Genes: ghrA [b1033] or ghrB [b3553]

5. Glycerate kinase, EC 2.7.1.31
   ATP + (R)-Glycerate → 3-Phospho-D-glycerate + ADP + H+  (cytosol)
   Genes: glxK [b0514]